The Consensus Genome-Scale Metabolic Model of Yeast (hongzhonglu/digital_cell_course): Methylglyoxal metabolism
Organism: Saccharomyces cerevisiae S288C
6 reactions and 6 genes.

1. Putative aryl-alcohol dehydrogenase AAD3 (EC 1.1.1.-)
   NAD + 3-chlorobenzyl alcohol <-> H+ + NADH + 3-chlorobenzaldehyde  (cytoplasm)
   Genes: AAD3 or AAD4 or AAD10 or AAD14 or AAD15 or YPL088W
   Note: added after new annotation (PR #142)

2. Putative aryl-alcohol dehydrogenase AAD3 (EC 1.1.1.-)
   NAD + 3-hydroxybenzyl alcohol <-> H+ + NADH + 3-hydroxybenzaldehyde  (cytoplasm)
   Genes: AAD3 or AAD4 or AAD10 or AAD14 or AAD15 or YPL088W
   Note: added after new annotation (PR #142)

3. Putative aryl-alcohol dehydrogenase AAD3 (EC 1.1.1.-)
   NAD + 3-methylbenzyl alcohol <-> H+ + NADH + 3-methylbenzaldehyde  (cytoplasm)
   Genes: AAD3 or AAD4 or AAD10 or AAD14 or AAD15 or YPL088W
   KEGG R05347; MetaNetX MNXR94914
   Note: added after new annotation (PR #142)

4. Putative aryl-alcohol dehydrogenase AAD3 (EC 1.1.1.-)
   NAD + 4-isopropylbenzyl alcohol <-> H+ + NADH + p-cumic aldehyde  (cytoplasm)
   Genes: AAD3 or AAD4 or AAD10 or AAD14 or AAD15 or YPL088W
   Note: added after new annotation (PR #142)

5. Putative aryl-alcohol dehydrogenase AAD3 (EC 1.1.1.-)
   NAD + 4-methylbenzyl alcohol <-> H+ + NADH + 4-methylbenzaldehyde  (cytoplasm)
   Genes: AAD3 or AAD4 or AAD10 or AAD14 or AAD15 or YPL088W
   Note: added after new annotation (PR #142)

6. Benzyl alcohol:NAD+ oxidoreductase, EC 1.1.1.-
   NAD + benzyl alcohol <-> H+ + NADH + benzaldehyde  (cytoplasm)
   Genes: AAD3 or AAD4 or AAD10 or AAD14 or AAD15 or YPL088W
   KEGG R01763; MetaNetX MNXR96362
   Note: added after new annotation (PR #142)